EMBL GEMs Lactobacillus algidus DSM 15638: Cofactor and Prosthetic Group Biosynthesis
Organism: Lactobacillus algidus DSM 15638
49 reactions and 38 genes.
The model file names no subsystems; reactions are grouped by the subsystem or pathway that their identifiers have in BiGG, VMH, KEGG or MetaCyc, so a group may be only a fragment of its pathway.

1. 4-aminobenzoate synthase, EC 4.1.3.38
   4-amino-4-deoxychorismate => 4-Aminobenzoate + H+ + Pyruvate  (cytosol)
   Genes: mltG [WP_057973404_1]

2. S-adenosylmethione:2-demthylmenaquinole methyltransferase (menaquinone 8), EC 2.1.1.163
   2-Demethylmenaquinol 8 + S-Adenosyl-L-methionine => S-Adenosyl-L-homocysteine + H+ + Menaquinol 8  (cytosol)

3. Biotin synthase, EC 2.8.1.6
   Dethiobiotin + 2 Sulfur <=> Biotin + Hydrogen sulfide  (cytosol)

4. Dihydrofolate synthase, EC 6.3.2.17
   ATP + Dihydropteroate + L-Glutamate => ADP + 7,8-Dihydrofolate + H+ + Phosphate  (cytosol)
   Genes: WP_083478948.1

5. Dihydrofolate reductase, EC 1.5.1.3
   7,8-Dihydrofolate + H+ + NADPH <=> NADP+ + 5,6,7,8-Tetrahydrofolate  (cytosol)
   Genes: AC19D9_RS07610 [WP_057973551_1] or AC19D9_RS01825 [WP_057974239_1]

6. Glutathione oxidoreductase, EC 1.8.1.7
   Oxidized glutathione + H+ + NADPH <=> 2 Reduced glutathione + NADP+  (cytosol)
   Genes: AC19D9_RS07940 [WP_002831210_1] or AC19D9_RS03815 [WP_057974130_1] or WP_057974651.1

7. GTP cyclohydrolase I, EC 3.5.4.16
   GTP + H2O => 2-Amino-4-hydroxy-6-(erythro-1,2,3-trihydroxypropyl)dihydropteridine triphosphate + Formate + H+  (cytosol)

8. Dihydroneopterin triphosphate pyrophosphatase, EC 3.6.1.67
   2-Amino-4-hydroxy-6-(erythro-1,2,3-trihydroxypropyl)dihydropteridine triphosphate + H2O => Dihydroneopterin monophosphate + H+ + Diphosphate  (cytosol)
   Genes: AC19D9_RS07540 [WP_057973565_1]

9. Dihydroneopterin monophosphate dephosphorylase, EC 3.6.1.-
   Dihydroneopterin monophosphate + H2O => Dihydroneopterin + Phosphate  (cytosol)
   Genes: AC19D9_RS07540 [WP_057973565_1]

10. GTP diphosphokinase, EC 2.7.6.5
   ATP + GTP => AMP + Guanosine 3'-diphosphate 5'-triphosphate + H+  (cytosol)
   Genes: AC19D9_RS07360 [WP_057973599_1] or yjbM [WP_057974537_1]

11. Guanosine 3'-diphosphate 5'-triphosphate 3'-diphosphatase, EC 3.1.7.2
   Guanosine 3'-diphosphate 5'-triphosphate + H2O => GTP + Diphosphate  (cytosol)

12. Hydroxyethylthiazole kinase, EC 2.7.1.50
   4-Methyl-5-(2-hydroxyethyl)-thiazole + ATP => 4-Methyl-5-(2-phosphoethyl)-thiazole + ADP + H+  (cytosol)
   Genes: thiM [WP_057974270_1]

13. Thiamine-phosphate diphosphorylase, EC 2.5.1.3
   2-Methyl-4-amino-5-hydroxymethylpyrimidine diphosphate + 4-Methyl-5-(2-phosphoethyl)-thiazole + H+ => Diphosphate + Thiamin monophosphate  (cytosol)
   Genes: thiE [WP_057974268_1]

14. Thiamine-phosphate kinase, EC 2.7.4.16
   ATP + Thiamin monophosphate => ADP + Thiamine diphosphate  (cytosol)

15. Hydroxymethylpyrimidine kinase (ATP), EC 2.7.1.49
   4-Amino-5-hydroxymethyl-2-methylpyrimidine + ATP => 4-Amino-2-methyl-5-phosphomethylpyrimidine + ADP + H+  (cytosol)
   Genes: AC19D9_RS02545 [WP_057973960_1] or WP_057974269.1 or thiD [WP_057974739_1]

16. Phosphomethylpyrimidine kinase, EC 2.7.4.7
   4-Amino-2-methyl-5-phosphomethylpyrimidine + ATP => 2-Methyl-4-amino-5-hydroxymethylpyrimidine diphosphate + ADP  (cytosol)
   Genes: AC19D9_RS02545 [WP_057973960_1] or WP_057974269.1 or thiD [WP_057974739_1]

17. 2-Methyl-4-amino-5-hydroxymethylpyrimidine diphosphatase
   2-Methyl-4-amino-5-hydroxymethylpyrimidine diphosphate + H2O => 4-Amino-2-methyl-5-phosphomethylpyrimidine + H+ + Phosphate  (cytosol)
   Genes: yidA [WP_057974093_1]

18. Isopentenyl-diphosphate D-isomerase, EC 5.3.3.2
   Isopentenyl diphosphate <=> Dimethylallyl diphosphate  (cytosol)
   Genes: fni [WP_057973488_1]

19. Dimethylallyltranstransferase, EC 2.5.1.1
   Dimethylallyl diphosphate + Isopentenyl diphosphate => Geranyl diphosphate + Diphosphate  (cytosol)
   Genes: WP_057973434.1

20. Geranyltranstransferase, EC 2.5.1.10
   Geranyl diphosphate + Isopentenyl diphosphate => Farnesyl diphosphate + Diphosphate  (cytosol)
   Genes: WP_057973434.1

21. Octaprenyl pyrophosphate synthase, EC 2.5.1.90
   Farnesyl diphosphate + 5 Isopentenyl diphosphate => All-trans-Octaprenyl diphosphate + 5 Diphosphate  (cytosol)

22. 1,4-dihydroxy-2-naphthoate octaprenyltransferase
   1,4-Dihydroxy-2-naphthoate + All-trans-Octaprenyl diphosphate => 2-Demethylmenaquinone 8 + CO2 + H+ + Diphosphate  (cytosol)

23. NAD diphosphatase, EC 3.6.1.9
   H2O + NAD+ => AMP + 2 H+ + NMN  (cytosol)
   Genes: ligA [WP_057974430_1]

24. Nicotinamide-nucleotide adenylyltransferase, EC 2.7.7.18
   ATP + H+ + NMN => NAD+ + Diphosphate  (cytosol)
   Genes: AC19D9_RS00535 [WP_057973386_1]

25. NAD kinase, EC 2.7.1.23
   ATP + NAD+ => ADP + H+ + NADP+  (cytosol)
   Genes: AC19D9_RS01315 [WP_057974538_1]

26. NADP phosphatase, EC 3.1.3.-
   H2O + NADP+ => NAD+ + Phosphate  (cytosol)

27. NAD synthase (nh3), EC 6.3.1.5
   ATP + Deamino-NAD+ + Ammonium => AMP + H+ + NAD+ + Diphosphate  (cytosol)
   Genes: larE [WP_057973993_1] or nadE [WP_057974208_1]

28. Nicotinamidase, EC 3.5.1.19
   H2O + Nicotinamide => Nicotinate + Ammonium  (cytosol)
   Genes: AC19D9_RS04210 [WP_057974713_1]

29. Naphthoate synthase, EC 4.1.3.36
   O-Succinylbenzoyl-CoA => CoA + 1,4-Dihydroxy-2-naphthoate  (cytosol)

30. Pantothenate kinase, EC 2.7.1.33
   ATP + (R)-Pantothenate => D-4'-Phosphopantothenate + ADP + H+  (cytosol)
   Genes: coaA [WP_057974311_1] or udk [WP_057974404_1]

31. Phosphopantothenate-cysteine ligase, EC 6.3.2.5
   D-4'-Phosphopantothenate + CTP + L-Cysteine => N-((R)-4-Phosphopantothenoyl)-L-cysteine + CMP + H+ + Diphosphate  (cytosol)
   Genes: coaBC [WP_057973445_1]

32. Phosphopantothenoylcysteine decarboxylase, EC 4.1.1.36
   N-((R)-4-Phosphopantothenoyl)-L-cysteine + H+ => CO2 + Pantetheine 4'-phosphate  (cytosol)
   Genes: coaBC [WP_057973445_1]

33. Pantetheine-phosphate adenylyltransferase, EC 2.7.7.3
   ATP + H+ + Pantetheine 4'-phosphate => Dephospho-CoA + Diphosphate  (cytosol)
   Genes: coaD [WP_057973903_1]

34. Dephospho-CoA kinase, EC 2.7.1.24
   ATP + Dephospho-CoA => ADP + CoA + H+  (cytosol)
   Genes: coaE [WP_057973374_1]

35. Riboflavin kinase, EC 2.7.1.26
   ATP + Riboflavin => ADP + FMN + H+  (cytosol)
   Genes: ribF [WP_057973615_1]

36. FMN adenylyltransferase, EC 2.7.7.2
   ATP + FMN + H+ => FAD + Diphosphate  (cytosol)
   Genes: ribF [WP_057973615_1]

37. 5'-deoxyadenosine nuclosidase
   5'-Deoxyadenosine + H2O => 5'-deoxyribose + Adenine  (cytosol)
   Genes: AC19D9_RS06770 [WP_057973885_1]

38. D-alanine transaminase
   D-Alanine + Pyridoxal 5'-phosphate => Pyridoxamine 5'-phosphate + Pyruvate  (cytosol)
   Genes: WP_083478936.1

39. Hypothetical enyme, EC 3.1.3.74
   H2O + Pyridoxamine 5'-phosphate => Phosphate + Pyridoxamine  (cytosol)
   Genes: WP_057974762.1

40. Pyridoxamine 5'-phosphate oxidase, EC 1.4.3.5
   H2O + O2 + Pyridoxamine 5'-phosphate => Hydrogen peroxide + Ammonium + Pyridoxal 5'-phosphate  (cytosol)

41. Alanine transaminase
   L-Alanine + Pyridoxal 5'-phosphate => Pyridoxamine 5'-phosphate + Pyruvate  (cytosol)
   Genes: WP_083478936.1

42. Pyridoxal 5-phosphate phosphatase, EC 3.1.3.74
   H2O + Pyridoxal 5'-phosphate => Phosphate + Pyridoxal  (cytosol)
   Genes: AC19D9_RS05940 [WP_057973734_1] or yidA [WP_057974093_1] or WP_057974693.1 or WP_057974762.1

43. Pyridoxal kinase, EC 2.7.1.35
   ATP + Pyridoxal => ADP + H+ + Pyridoxal 5'-phosphate  (cytosol)

44. Biotin synthase
   [2Fe-2S] iron-sulfur cluster + S-Adenosyl-L-methionine + Dethiobiotin => [2Fe-1S] desulfurated iron-sulfur cluster + Biotin + 5'-Deoxyadenosine + H+ + L-Methionine  (cytosol)

45. ISC [2Fe-2S] regeneration
   [2Fe-1S] desulfurated iron-sulfur cluster + IscS with bound sulfur + IscU scaffold protein => 4 H+ + IscS sulfur acceptor protein + IscU with bound [2Fe-2S] cluster  (cytosol)
   Genes: sufU [WP_057973822_1] and AC19D9_RS06775 [WP_057973886_1]

46. ISC Cysteine desulfuration
   L-Cysteine + IscS sulfur acceptor protein => L-Alanine + IscS with bound sulfur  (cytosol)
   Genes: AC19D9_RS06565 [WP_057973847_1] or AC19D9_RS06775 [WP_057973886_1]

47. ISC [2Fe-2S] Transfer
   4 H+ + IscU with bound [2Fe-2S] cluster => [2Fe-2S] iron-sulfur cluster + IscU scaffold protein  (cytosol)
   Genes: sufU [WP_057973822_1] and AC19D9_RS06775 [WP_057973886_1]

48. Pyridoxine 5-phosphate phosphatase, EC 3.1.3.74
   H2O + Pyridoxine 5'-phosphate => Phosphate + Pyridoxine  (cytosol)
   Genes: WP_057974693.1 or WP_057974762.1

49. Pyridoxine kinase, EC 2.7.1.35
   ATP + Pyridoxine => ADP + H+ + Pyridoxine 5'-phosphate  (cytosol)